Tryptophan metabolism - Blautia producta
KEGG pathway bpro00380
Organism: Blautia producta (Prokaryotes > Bacteria > Clostridia > Blautia)
Projected from a reference pathway through KEGG orthologs, so not all of it need apply to this organism.
Class: Metabolism > Amino acid metabolism

Reactions:
  L-Formylkynurenine => L-Kynurenine. L-Formylkynurenine + H2O <=> Formate + L-Kynurenine (R01959, EC 3.5.1.9). Catalysed by arylformamidase: kynB (PMF13cell1_04522).
  3-Hydroxyanthranilate => Cinnavalininate. 2 3-Hydroxyanthranilate + 4 Oxygen <=> Cinnavalininate + 2 Superoxide + 2 Hydrogen peroxide + 2 H+ (R02670, EC 1.11.1.6). Catalysed by catalase: katA (PMF13cell1_04849).
  Indole-3-acetaldehyde => Indole-3-acetate. Indole-3-acetaldehyde + NAD+ + H2O <=> Indole-3-acetate + NADH + H+ (R02678, EC 1.2.1.3). Catalysed by aldehyde dehydrogenase (NAD+): mdlD (PMF13cell1_03297).
  (Indol-3-yl)acetamide => Indole-3-acetate. (Indol-3-yl)acetamide + H2O <=> Indole-3-acetate + Ammonia (R03096, EC 3.5.1.4). Catalysed by amidase: fmdA (PMF13cell1_01233).
  Formylanthranilate => Anthranilate. Formylanthranilate + H2O <=> Formate + Anthranilate (R00988, EC 3.5.1.9). Catalysed by arylformamidase: kynB.
  Acetoacetyl-CoA => Acetyl-CoA. 2 Acetyl-CoA <=> CoA + Acetoacetyl-CoA (R00238, EC 2.3.1.9). Catalysed by acetyl-CoA C-acetyltransferase: thlA (PMF13cell1_01501).
  5-Hydroxy-N-formylkynurenine => 5-Hydroxykynurenine. 5-Hydroxy-N-formylkynurenine + H2O <=> 5-Hydroxykynurenine + Formate (R04911, EC 3.5.1.9). Catalysed by arylformamidase: kynB.
  5-Hydroxyindoleacetaldehyde => 5-Hydroxyindoleacetate. 5-Hydroxyindoleacetaldehyde + NAD+ + H2O <=> 5-Hydroxyindoleacetate + H+ + NADH (R04903, EC 1.2.1.3). Catalysed by aldehyde dehydrogenase (NAD+): mdlD.
